One subsystem of reduced_model_S30 (LewisLabUCSD/iCHO3K), a genome-scale metabolic model of an organism or community that the file does not name: 997 reactions and 209 genes (part 1 of 6).

1. Transport of 11-Deoxycortisol, Extracellular
   atp c10h12n5o13p3 [cytosol] + h2o [cytosol] + 11-deoxycortisol [cytosol] -> proton [cytosol] + phosphate [cytosol] + adp c10h12n5o10p2 [cytosol] + 11-deoxycortisol [extracellular space]
   Genes: Abcb1

2. Transport of 11-Deoxycorticosterone, Extracellular
   atp c10h12n5o13p3 [cytosol] + h2o [cytosol] + 11-deoxycorticosterone [cytosol] -> proton [cytosol] + phosphate [cytosol] + adp c10h12n5o10p2 [cytosol] + 11-deoxycorticosterone [extracellular space]
   Genes: Abcb1

3. Transport of 12-Hydroperoxyeicosa-5, 8, 10, 14-Tetraenoate, by FATP
   atp c10h12n5o13p3 [cytosol] + h2o [cytosol] + 12(S)-HPETE [cytosol] -> proton [cytosol] + phosphate [cytosol] + adp c10h12n5o10p2 [cytosol] + 12(S)-HPETE [extracellular space]
   Genes: Slc27a1 or Slc27a4

4. Transport of 17Alpha-Hydroxypregnenolone, Extracellular
   atp c10h12n5o13p3 [cytosol] + h2o [cytosol] + 17alpha-hydroxypregnenolone [cytosol] -> proton [cytosol] + phosphate [cytosol] + adp c10h12n5o10p2 [cytosol] + 17alpha-hydroxypregnenolone [extracellular space]
   Genes: Abcb1

5. Transport of 17Alpha-Hydroxyprogesterone, Extracellular
   atp c10h12n5o13p3 [cytosol] + h2o [cytosol] + 17alpha-hydroxyprogesterone [cytosol] -> proton [cytosol] + phosphate [cytosol] + adp c10h12n5o10p2 [cytosol] + 17alpha-hydroxyprogesterone [extracellular space]
   Genes: Abcb1

6. 1-alpha,24R,25-Trihydroxyvitamin D2 transport from cytosol
   1-alpha,24r,25-trihydroxyvitamin d2 [cytosol] -> 1-alpha,24r,25-trihydroxyvitamin d2 [extracellular space]

7. Transport As Vitamin D
   1-alpha,25-dihydroxyvitamin d3 [extracellular space] -> 1-alpha,25-dihydroxyvitamin d3 [cytosol]
   Genes: Scarb1 or Cd36 or Npc1l1

8. N1-Methylnicotinamide transport
   atp c10h12n5o13p3 [cytosol] + h2o [cytosol] + 1 methylnicotinamide c7h9n2o [cytosol] -> proton [cytosol] + phosphate [cytosol] + adp c10h12n5o10p2 [cytosol] + 1 methylnicotinamide c7h9n2o [extracellular space]
   Genes: Abcb1

9. 25-hydroxyvitamin D2 transport from cytoplasm
   25-hydroxyvitamin d2 [cytosol] <-> 25-hydroxyvitamin d2 [extracellular space]
   Genes: Abca1

10. 2-Hydroxyphenylacetate Proton Symport, Cytosol
   proton [cytosol] + 2-hydroxyphenylacetate [cytosol] <-> proton [extracellular space] + 2-hydroxyphenylacetate [extracellular space]
   Genes: Slc16a7 or Slc16a1 or Slc16a3 or Slc16a8 or Slc16a14

11. 3,4-Dihydroxyphenylethyleneglycol transport (diffusion)
   3,4-dihydroxyphenylethyleneglycol [cytosol] <-> 3,4-dihydroxyphenylethyleneglycol [extracellular space]

12. 3MLDA extracellular transport via diffusion
   3-methylimidazoleacetic acid [cytosol] <-> 3-methylimidazoleacetic acid [extracellular space]

13. exit of hydroxy-proline across the basolateral surface of enterocytes
   trans 4 hydroxy l proline c5h9no3 [cytosol] + sodium [extracellular space] <-> sodium [cytosol] + trans 4 hydroxy l proline c5h9no3 [extracellular space]
   Genes: Slc1a4

14. 4-methylpentanal transport
   4-methylpentanal [cytosol] <-> 4-methylpentanal [extracellular space]

15. xenobiotic transport
   4mtolbutamide c [extracellular space] <-> 4mtolbutamide c [cytosol]

16. Transport of 5, 8, 11, 14, 17-Eicosapentenoic Acid, Extracellular Space
   atp c10h12n5o13p3 [cytosol] + h2o [cytosol] + 5,8,11,14,17-eicosapentenoic acid [cytosol] -> proton [cytosol] + phosphate [cytosol] + adp c10h12n5o10p2 [cytosol] + 5,8,11,14,17-eicosapentenoic acid [extracellular space]
   Genes: Abca1

17. 5-formyltetrahydrofolate transport via anion exchange
   5-formyltetrahydrofolate [extracellular space] + hydroxide ion ho [cytosol] <-> 5-formyltetrahydrofolate [cytosol] + hydroxide ion ho [extracellular space]
   Genes: Slc19a1

18. 5-methyltetrahydrofolate transport via anion exchange
   hydroxide ion ho [cytosol] + 5-methyltetrahydrofolate [extracellular space] <-> 5-methyltetrahydrofolate [cytosol] + hydroxide ion ho [extracellular space]
   Genes: Slc19a1

19. folate transport via anion exchange
   hydroxide ion ho [cytosol] + folate [extracellular space] <-> hydroxide ion ho [extracellular space] + folate [cytosol]
   Genes: Slc19a1

20. Folate Transport by ABCa11
   atp c10h12n5o13p3 [cytosol] + h2o [cytosol] + folate [cytosol] -> proton [cytosol] + phosphate [cytosol] + adp c10h12n5o10p2 [cytosol] + folate [extracellular space]
   Genes: Abcc1 or Abcc2 or Abcb4 or Abcc4 or Abcc5 or Abcg2

21. Folate facilitated diffusion
   folate [extracellular space] -> folate [cytosol]
   Genes: Folr1

22. tetrahydrofolate transport via anion exchange
   hydroxide ion ho [cytosol] + 5,6,7,8-tetrahydrofolate [extracellular space] <-> 5,6,7,8-tetrahydrofolate [cytosol] + hydroxide ion ho [extracellular space]
   Genes: Slc19a1

23. Transport of 7-Ketolithocholate, Active Transport
   atp c10h12n5o13p3 [cytosol] + h2o [cytosol] + 7-ketolithocholate [cytosol] -> proton [cytosol] + phosphate [cytosol] + adp c10h12n5o10p2 [cytosol] + 7-ketolithocholate [extracellular space]
   Genes: Abcb11 or Abcc3 or Abcc2

24. 4-aminobutyrate reversible transport in via proton symport
   proton [extracellular space] + 4-aminobutanoate [extracellular space] <-> proton [cytosol] + 4-aminobutanoate [cytosol]
   Genes: LOC100765800 or LOC100766093

25. acetyl-coa transport
   acetyl-coa [cytosol] <-> acetyl-coa [Golgi apparatus]
   Genes: Slc33a1

26. acetone transport via proton symport
   proton [extracellular space] + Acetone [extracellular space] <-> proton [cytosol] + Acetone [cytosol]
   Genes: Slc16a1 or Slc16a3 or Slc16a7

27. blood group intracellular transport
   3',8'-ld1 [extracellular space] <-> 3',8'-ld1 [cytosol]

28. adenine reversible transport, cytosol
   adenine [extracellular space] <-> adenine [cytosol]
   Genes: Slc29a2 or LOC100754792

29. adenosine facilated transport in cytosol
   adenosine [extracellular space] <-> adenosine [cytosol]
   Genes: Slc29a2 or LOC100754792

30. 1-Alkyl 2-Acylglycerol 3-Phosphocholine Transport
   atp c10h12n5o13p3 [cytosol] + h2o [cytosol] + 1-alkyl 2-lysoglycerol 3-phosphocholine [cytosol] -> proton [cytosol] + phosphate [cytosol] + adp c10h12n5o10p2 [cytosol] + 1-alkyl 2-lysoglycerol 3-phosphocholine [extracellular space]
   Genes: Abcb4 or Abca1 or Atp8b1 or Atp8b2 or Atp10a

31. aldosterone transport
   aldstrn c [cytosol] <-> aldstrn c [extracellular space]
   Genes: Abcb1

32. Transport of 5Alpha-Androstane-3, 17-Dione, Extracellular
   atp c10h12n5o13p3 [cytosol] + h2o [cytosol] + 5alpha-androstane-3,17-dione [cytosol] -> proton [cytosol] + phosphate [cytosol] + adp c10h12n5o10p2 [cytosol] + 5alpha-androstane-3,17-dione [extracellular space]
   Genes: Abcb1

33. Transport of Androst-4-Ene-3, 17-Dione, Extracellular
   atp c10h12n5o13p3 [cytosol] + h2o [cytosol] + androst-4-ene-3,17-dione [cytosol] -> proton [cytosol] + phosphate [cytosol] + adp c10h12n5o10p2 [cytosol] + androst-4-ene-3,17-dione [extracellular space]
   Genes: Abcb1

34. glucuronidated compound transport
   atp c10h12n5o13p3 [cytosol] + h2o [cytosol] + androsterone glucuronide [cytosol] -> proton [cytosol] + phosphate [cytosol] + adp c10h12n5o10p2 [cytosol] + androsterone glucuronide [extracellular space]
   Genes: Abcc1 or Abcc2 or Abcc3

35. Aquacob(III)alamin uptake
   aquacob(iii)alamin [extracellular space] -> aquacob(iii)alamin [cytosol]
   Genes: Mtrr

36. L-arabinoase extracellular transport
   l-arabinose [extracellular space] <-> l-arabinose [cytosol]
   Genes: Slc2a1

37. L-ascorbate transport via proton symport
   l-ascorbate [extracellular space] + sodium [extracellular space] <-> l-ascorbate [cytosol] + sodium [cytosol]
   Genes: Slc23a2 or Slc23a1

38. L-ascorbate transport via proton symport (1:2 ascb/na ratio)
   l-ascorbate [extracellular space] + 2 sodium [extracellular space] <-> l-ascorbate [cytosol] + 2 sodium [cytosol]
   Genes: Slc23a1 or Slc23a2 or LOC100762656

39. alpha-Tocopherol (Vit. E) transport
   alpha-tocopherol [extracellular space] -> alpha-tocopherol [cytosol]
   Genes: Ttpal or (Scarb1 and Npc1l1)

40. B-alanine secretion via secretory vesicle (ATP driven)
   atp c10h12n5o13p3 [cytosol] + h2o [cytosol] + 3 beta-alanine [cytosol] -> proton [cytosol] + phosphate [cytosol] + adp c10h12n5o10p2 [cytosol] + 3 beta-alanine [extracellular space]
   Genes: Slc32a1

41. BiGGEx09
   hyaluronan [extracellular space] -> hyaluronan [cytosol]

42. bilirubin beta-diglucuronide transport MDR
   atp c10h12n5o13p3 [cytosol] + h2o [cytosol] + bilirubin beta-diglucuronide [cytosol] -> proton [cytosol] + phosphate [cytosol] + adp c10h12n5o10p2 [cytosol] + bilirubin beta-diglucuronide [extracellular space]
   Genes: Abcc1 or Abcc2 or Abcc3

43. Biotin reversible transport via proton symport
   proton [extracellular space] + biotin [extracellular space] <-> proton [cytosol] + biotin [cytosol]
   Genes: Slc16a1

44. Biotin transport via sodium symport
   atp c10h12n5o13p3 [cytosol] + h2o [cytosol] + 2 sodium [extracellular space] + biotin [extracellular space] -> proton [cytosol] + phosphate [cytosol] + adp c10h12n5o10p2 [cytosol] + 2 sodium [cytosol] + biotin [cytosol]
   Genes: Slc5a6

45. beta-Tocopherol (Vit. E) transport
   beta-tocopherol [extracellular space] -> beta-tocopherol [cytosol]
   Genes: Abca1 or Scarb1 or Ldlr

46. Transport of 5Alpha-Pregnane-3, 20-Dione, Extracellular
   atp c10h12n5o13p3 [cytosol] + h2o [cytosol] + 5alpha-pregnane-3,20-dione [cytosol] -> proton [cytosol] + phosphate [cytosol] + adp c10h12n5o10p2 [cytosol] + 5alpha-pregnane-3,20-dione [extracellular space]
   Genes: Abcb1

47. Transport of Lithocholate, Active Transport
   atp c10h12n5o13p3 [cytosol] + h2o [cytosol] + lithocholate [cytosol] -> proton [cytosol] + phosphate [cytosol] + adp c10h12n5o10p2 [cytosol] + lithocholate [extracellular space]
   Genes: Abcb11 or Abcc3 or Abcc2

48. Transport of Lithocholate, Sodium Symport
   sodium [cytosol] + lithocholate [cytosol] <-> sodium [extracellular space] + lithocholate [extracellular space]
   Genes: Slc10a1 or Slc10a2

49. Transport of Deoxycholate
   atp c10h12n5o13p3 [cytosol] + h2o [cytosol] + deoxycholate [cytosol] -> proton [cytosol] + phosphate [cytosol] + adp c10h12n5o10p2 [cytosol] + deoxycholate [extracellular space]
   Genes: Abcb11 or Abcc3 or Abcc2

50. Transport of 2-Methoxyestrone, Extracellular
   atp c10h12n5o13p3 [cytosol] + h2o [cytosol] + 2-methoxyestrone [cytosol] -> proton [cytosol] + phosphate [cytosol] + adp c10h12n5o10p2 [cytosol] + 2-methoxyestrone [extracellular space]
   Genes: Abcb1

51. Transport of 2-Hydroxyestradiol-17Beta, Extracellular
   atp c10h12n5o13p3 [cytosol] + h2o [cytosol] + 2-hydroxyestradiol-17beta [cytosol] -> proton [cytosol] + phosphate [cytosol] + adp c10h12n5o10p2 [cytosol] + 2-hydroxyestradiol-17beta [extracellular space]
   Genes: Abcb1

52. Transport of 2-Methoxyestradiol-17Beta, Extracellular
   atp c10h12n5o13p3 [cytosol] + h2o [cytosol] + 2-methoxyestradiol-17beta [cytosol] -> proton [cytosol] + phosphate [cytosol] + adp c10h12n5o10p2 [cytosol] + 2-methoxyestradiol-17beta [extracellular space]
   Genes: Abcb1

53. Transport of Taurodeoxycholate
   atp c10h12n5o13p3 [cytosol] + h2o [cytosol] + taurodeoxycholate [cytosol] -> proton [cytosol] + phosphate [cytosol] + adp c10h12n5o10p2 [cytosol] + taurodeoxycholate [extracellular space]
   Genes: Abcb11 or Abcc3 or Abcc2

54. Glucuronidated bile acid excretion (CA-24G)
   atp c10h12n5o13p3 [cytosol] + h2o [cytosol] + cholic acid-24glucuronide, ca-24g [cytosol] -> proton [cytosol] + phosphate [cytosol] + adp c10h12n5o10p2 [cytosol] + cholic acid-24glucuronide, ca-24g [extracellular space]
   Genes: Abcc3 or Abcc3 or Abcc3 or Abcc2 or Abcg2

55. cAMP transport (ATP-dependent)
   atp c10h12n5o13p3 [cytosol] + h2o [cytosol] + camp c10h11n5o6p [cytosol] -> proton [cytosol] + phosphate [cytosol] + adp c10h12n5o10p2 [cytosol] + camp c10h11n5o6p [extracellular space]
   Genes: Abcc4 or Abcc5

56. Glucuronidated bile acid excretion (CDCA-24G)
   atp c10h12n5o13p3 [cytosol] + h2o [cytosol] + chenodeoxycholic acid-24glucuronide, cdca-24g [cytosol] -> proton [cytosol] + phosphate [cytosol] + adp c10h12n5o10p2 [cytosol] + chenodeoxycholic acid-24glucuronide, cdca-24g [extracellular space]
   Genes: Abcc3 or Abcb11 or Abcc2 or Abcg2

57. Glucuronidated bile acid excretion (CDCA-3G)
   atp c10h12n5o13p3 [cytosol] + h2o [cytosol] + chenodeoxycholic acid-3glucuronide, cdca-3g [cytosol] -> proton [cytosol] + phosphate [cytosol] + adp c10h12n5o10p2 [cytosol] + chenodeoxycholic acid-3glucuronide, cdca-3g [extracellular space]
   Genes: Abcc3 or Abcb11 or Abcc2 or Abcg2

58. Transport of 17Alpha-Hydroxypregnenolone Sulfate, Extracellular
   atp c10h12n5o13p3 [cytosol] + h2o [cytosol] + 17alpha-hydroxypregnenolone sulfate [cytosol] -> proton [cytosol] + phosphate [cytosol] + adp c10h12n5o10p2 [cytosol] + 17alpha-hydroxypregnenolone sulfate [extracellular space]
   Genes: Abcb1

59. Transport (ATP-Dependent) into Extracellular Space
   atp c10h12n5o13p3 [cytosol] + h2o [cytosol] + 11-Dehydro-thromboxane B2 [cytosol] -> proton [cytosol] + phosphate [cytosol] + adp c10h12n5o10p2 [cytosol] + 11-Dehydro-thromboxane B2 [extracellular space]
   Genes: Abcc4 or Abcc1

60. Transport of 5Alpha-Androstane-3Alpha, 17Beta-Diol, Extracellular
   atp c10h12n5o13p3 [cytosol] + h2o [cytosol] + 5alpha-androstane-3alpha,17beta-diol [cytosol] -> proton [cytosol] + phosphate [cytosol] + adp c10h12n5o10p2 [cytosol] + 5alpha-androstane-3alpha,17beta-diol [extracellular space]
   Genes: Abcb1

61. Transport of Allopregnanolone, Extracellular
   atp c10h12n5o13p3 [cytosol] + h2o [cytosol] + allopregnanolone [cytosol] -> proton [cytosol] + phosphate [cytosol] + adp c10h12n5o10p2 [cytosol] + allopregnanolone [extracellular space]
   Genes: Abcb1

62. Transport of 11-Cis-Eicosenoate, Active
   atp c10h12n5o13p3 [cytosol] + h2o [cytosol] + 11-cis-eicosenoate [extracellular space] -> proton [cytosol] + phosphate [cytosol] + adp c10h12n5o10p2 [cytosol] + 11-cis-eicosenoate [cytosol]
   Genes: Slc27a1 or Slc27a2 or Slc27a3 or Slc27a4 or Slc27a5 or Slc27a6

63. HMR 0292
   11-cis-eicosenoate [extracellular space] <-> 11-cis-eicosenoate [cytosol]
   Genes: Slc27a6 or Fabp3 or Slc27a1 or Cd36 or Slc27a3 or LOC100754451 or Fabp1 or Fabp7 or Fabp5 or Slc27a4 or Fabp6 or Fabp4 or Fabp12 or Fabp9

64. Transport by Ent1/Ent2 into Extracellular Space
   7,8-dihydrobiopterin [extracellular space] <-> 7,8-dihydrobiopterin [cytosol]
   Genes: Slc29a2 or LOC100754792

65. Transport of 5-S-Glutathionyl-Dopamine
   atp c10h12n5o13p3 [cytosol] + h2o [cytosol] + 5-s-glutathionyl-dopamine [cytosol] -> proton [cytosol] + phosphate [cytosol] + adp c10h12n5o10p2 [cytosol] + 5-s-glutathionyl-dopamine [extracellular space]
   Genes: Ralbp1 or Abcc1

66. Transport of 5-S-Glutathionyl-L-Dopa
   atp c10h12n5o13p3 [cytosol] + h2o [cytosol] + 5-s-glutathionyl-l-dopa [cytosol] -> proton [cytosol] + phosphate [cytosol] + adp c10h12n5o10p2 [cytosol] + 5-s-glutathionyl-l-dopa [extracellular space]
   Genes: Ralbp1 or Abcc1

67. Transport of 21-Hydroxyallopregnanolone, Extracellular
   atp c10h12n5o13p3 [cytosol] + h2o [cytosol] + 21-hydroxyallopregnanolone [cytosol] -> proton [cytosol] + phosphate [cytosol] + adp c10h12n5o10p2 [cytosol] + 21-hydroxyallopregnanolone [extracellular space]
   Genes: Abcb1

68. Transport (ATP-Dependent) into Extracellular Space
   atp c10h12n5o13p3 [cytosol] + h2o [cytosol] + 5-hepe; 5-hydroxyeicosapentaenoate [cytosol] -> proton [cytosol] + phosphate [cytosol] + adp c10h12n5o10p2 [cytosol] + (+-)-5-hydroxy-6e,8z,11z,14z,17z-eicosapentaenoic acid [extracellular space]
   Genes: Abcc4 or Abcc1

69. Transport (ATP-Dependent) into Extracellular Space
   atp c10h12n5o13p3 [cytosol] + h2o [cytosol] + 18r-hepe [cytosol] -> proton [cytosol] + phosphate [cytosol] + adp c10h12n5o10p2 [cytosol] + 18r-hydroxy-5z,8z,11z,14z,16e-eicosapentaenoic acid [extracellular space]
   Genes: Abcc4 or Abcc1

70. Transport (ATP-Dependent) into Extracellular Space
   atp c10h12n5o13p3 [cytosol] + h2o [cytosol] + 5,15-dihete [cytosol] -> proton [cytosol] + phosphate [cytosol] + adp c10h12n5o10p2 [cytosol] + 5,15-dihete [extracellular space]
   Genes: Abcc4 or Abcc1

71. Cys-Gly transport in via proton symport
   2 proton [extracellular space] + cys gly c5h10n2o3s [extracellular space] -> 2 proton [cytosol] + cys gly c5h10n2o3s [cytosol]
   Genes: Slc15a2

72. cGMP transport (ATP-dependent)
   atp c10h12n5o13p3 [cytosol] + h2o [cytosol] + 3',5'-cyclic gmp [cytosol] -> proton [cytosol] + phosphate [cytosol] + adp c10h12n5o10p2 [cytosol] + 3',5'-cyclic gmp [extracellular space]
   Genes: Abcc4 or Abcc5

73. ABC bile acid transporter
   atp c10h12n5o13p3 [cytosol] + h2o [cytosol] + cholate c [cytosol] -> proton [cytosol] + phosphate [cytosol] + adp c10h12n5o10p2 [cytosol] + cholate c [extracellular space]
   Genes: Abcc3 or Abcb11

74. hydrolysis of cholesterol ester by cholesterol esterase, EC 3.1.1.13
   h2o + cholesterol ester -> proton + chsterol c + rtotal c  (extracellular space)
   Genes: Lipa

75. Choline uniport
   proton [cytosol] + choline c5h14no [extracellular space] <-> proton [extracellular space] + choline c5h14no [cytosol]
   Genes: Slc22a2 or Slc44a2

76. cholesterol efflux (ATP depedent)
   atp c10h12n5o13p3 [cytosol] + h2o [cytosol] + chsterol c [cytosol] -> proton [cytosol] + phosphate [cytosol] + adp c10h12n5o10p2 [cytosol] + chsterol c [extracellular space]
   Genes: Abca1 or (Abcg5 and Abcg8)

77. citrate transport via sodium symport
   4 sodium [extracellular space] + citrate [extracellular space] <-> citrate [cytosol] + 4 sodium [cytosol]
   Genes: Slc13a5

78. CO transporter via diffusion
   carbon monoxide [cytosol] <-> carbon monoxide [extracellular space]

79. xenobiotic transport
   coumarin; 2h-1-benzopyran-2-one [extracellular space] <-> coumarin; 2h-1-benzopyran-2-one [cytosol]
   Genes: Slco3a1

80. chondroitin sulfate A transport, golgi to extracellular
   chondroitin sulfate a (galnac4s-glca) proteoglycan [Golgi apparatus] -> chondroitin sulfate a (galnac4s-glca) proteoglycan [extracellular space]

81. chondroitin sulfate B transport, golgi to extracellular
   chondroitin sulfate b / dermatan sulfate (idoa2s-galnac4s) proteoglycan [Golgi apparatus] -> chondroitin sulfate b / dermatan sulfate (idoa2s-galnac4s) proteoglycan [extracellular space]

82. chondroitin sulfate C transport, golgi to extracellular
   chondroitin sulfate c (galnac6s-glca) proteoglycan [Golgi apparatus] -> chondroitin sulfate c (galnac6s-glca) proteoglycan [extracellular space]

83. chondroitin sulfate D transport, golgi to extracellular
   chondroitin sulfate d (glcnac6s-glca2s) proteoglycan [Golgi apparatus] -> chondroitin sulfate d (glcnac6s-glca2s) proteoglycan [extracellular space]

84. chondroitin sulfate E transport, golgi to extracellular
   chondroitin sulfate e (galnac4,6dis-glca) proteoglycan [Golgi apparatus] -> chondroitin sulfate e (galnac4,6dis-glca) proteoglycan [extracellular space]

85. Cyanide transport via diffusion (extracellular to cytosol)
   hydrogen cyanide [extracellular space] <-> hydrogen cyanide [cytosol]

86. cytidine facilated transport in cytosol
   cytidine [extracellular space] <-> cytidine [cytosol]
   Genes: Slc29a2 or LOC100754792

87. Cytidine Transport in via Proton Symport, Reversible
   proton [extracellular space] + cytidine [extracellular space] <-> proton [cytosol] + cytidine [cytosol]

88. deoxyadenosine transport via diffusion
   deoxyadenosine [extracellular space] <-> deoxyadenosine [cytosol]
   Genes: Slc29a2

89. Glucuronidated bile acid excretion (DCA-24g)
   atp c10h12n5o13p3 [cytosol] + h2o [cytosol] + deoxycholic acid-24glucuronide, cda-24g [cytosol] -> proton [cytosol] + phosphate [cytosol] + adp c10h12n5o10p2 [cytosol] + deoxycholic acid-24glucuronide, cda-24g [extracellular space]
   Genes: Abcc3 or Abcb11 or Abcc2 or Abcg2

90. Glucuronidated bile acid excretion (DCA-3G)
   atp c10h12n5o13p3 [cytosol] + h2o [cytosol] + deoxycholic acid-3glucuronide, cda-3g [cytosol] -> proton [cytosol] + phosphate [cytosol] + adp c10h12n5o10p2 [cytosol] + deoxycholic acid-3glucuronide, cda-3g [extracellular space]
   Genes: Abcc3 or Abcb11 or Abcc2 or Abcg2

91. dehydroascorbate transport (uniport)
   dehydroascorbate [extracellular space] <-> dehydroascorbate [cytosol]
   Genes: LOC100770570 or Slc2a1

92. Transport of 3Alpha, 7Alpha-Dihydroxy-5Beta-Cholestanate, Active Transport
   atp c10h12n5o13p3 [cytosol] + h2o [cytosol] + 3alpha,7alpha-dihydroxy-5beta-cholestanate [cytosol] -> proton [cytosol] + phosphate [cytosol] + adp c10h12n5o10p2 [cytosol] + 3alpha,7alpha-dihydroxy-5beta-cholestanate [extracellular space]
   Genes: Abcc3 or Abcb11

93. Extracellular Transport of Digalactosylceramidesulfate, Active Transport
   atp c10h12n5o13p3 [cytosol] + h2o [cytosol] + digalactosylceramidesulfate [cytosol] -> proton [cytosol] + phosphate [cytosol] + adp c10h12n5o10p2 [cytosol] + digalactosylceramidesulfate [extracellular space]
   Genes: Abcb1 or Abcc1

94. deoxyinosine transport via diffusion
   deoxyinosine [extracellular space] <-> deoxyinosine [cytosol]
   Genes: Slc29a2

95. D-lactate transport via proton symport
   proton [extracellular space] + (r)-lactate [extracellular space] <-> proton [cytosol] + (r)-lactate [cytosol]
   Genes: Slc16a7 or Slc16a8 or Slc16a1 or Slc16a3

96. 2,6 dimethylheptanoyl carnitine transport
   2,6 dimethylheptanoyl carnitine [cytosol] <-> 2,6 dimethylheptanoyl carnitine [extracellular space]

97. Transport of 16Alpha-Hydroxydehydroepiandrosterone, Extracellular
   atp c10h12n5o13p3 [cytosol] + h2o [cytosol] + 16alpha-hydroxydehydroepiandrosterone [cytosol] -> proton [cytosol] + phosphate [cytosol] + adp c10h12n5o10p2 [cytosol] + 16alpha-hydroxydehydroepiandrosterone [extracellular space]
   Genes: Abcb1

98. xenobiotic transport
   hydroxylated ebastine [extracellular space] <-> hydroxylated ebastine [cytosol]
   Genes: Abcb1

99. xenobiotic transport
   ebastine c [extracellular space] <-> ebastine c [cytosol]
   Genes: Abcb1

100. EDRxns036
   (5z,9e,14z)-(8xi,11r,12s)-11,12-epoxy-8-hydroxyicosa-5,9,14-trienoate [cytosol] <-> (5z,9e,14z)-(8xi,11r,12s)-11,12-epoxy-8-hydroxyicosa-5,9,14-trienoate [extracellular space]
   Genes: Slc27a1

101. ABC transporter
   atp c10h12n5o13p3 [cytosol] + h2o [cytosol] + estrone 3-glucosiduronic acid [cytosol] -> proton [cytosol] + phosphate [cytosol] + adp c10h12n5o10p2 [cytosol] + estrone 3-glucosiduronic acid [extracellular space]
   Genes: Abcc3

102. ethanol reversible transport
   ethanol [extracellular space] <-> ethanol [cytosol]

103. fatty acid electroneutral transport
   sodium [cytosol] + octadecanoate (n-c18:0) [cytosol] <-> sodium [extracellular space] + octadecanoate (n-c18:0) [extracellular space]
   Genes: Slc27a3 or Slc27a4 or Slc27a1 or Slc27a2 or Slc27a5 or Slc27a6

104. fatty acid electroneutral transport
   sodium [cytosol] + adrenic acid [cytosol] <-> sodium [extracellular space] + adrenic acid [extracellular space]
   Genes: Slc27a3 or Slc27a4 or Slc27a1 or Slc27a2 or Slc27a5 or Slc27a6

105. fatty acid electroneutral transport
   sodium [cytosol] + lignoceric acid [cytosol] <-> sodium [extracellular space] + lignoceric acid [extracellular space]
   Genes: Slc27a3 or Slc27a4 or Slc27a1 or Slc27a2 or Slc27a5 or Slc27a6

106. uptake of food iron by DMT1 transporter
   proton [extracellular space] + iron (fe2+) [extracellular space] -> proton [cytosol] + iron (fe2+) [cytosol]
   Genes: Slc11a2

107. transport of ferrous iron into blood
   iron (fe3+) [cytosol] -> iron (fe3+) [extracellular space]
   Genes: Slc40a1

108. FMNALKPle
   h2o + fmn c17h19n4o9p -> phosphate + riboflavin c17h20n4o6  (extracellular space)
   Genes: Acp1 or LOC100751774

109. riboflavin transport (ATP dependent)
   atp c10h12n5o13p3 [cytosol] + h2o [cytosol] + riboflavin c17h20n4o6 [extracellular space] -> proton [cytosol] + phosphate [cytosol] + adp c10h12n5o10p2 [cytosol] + riboflavin c17h20n4o6 [cytosol]
   Genes: Slc52a3

110. riboflavin transport inout via proton symport
   proton [extracellular space] + riboflavin c17h20n4o6 [extracellular space] -> proton [cytosol] + riboflavin c17h20n4o6 [cytosol]
   Genes: Slc52a2 or Slc52a3

111. blood group intracellular transport
   iv3-a-neu5ac,iii4-a-fuc-lc4cer [extracellular space] <-> iv3-a-neu5ac,iii4-a-fuc-lc4cer [cytosol]

112. blood group intracellular transport
   (gal)4 (glc)1 (glcnac)3 (lfuc)3 (cer)1 (13 - 14) [extracellular space] <-> (gal)4 (glc)1 (glcnac)3 (lfuc)3 (cer)1 (13 - 14) [cytosol]

113. galacglcgalgbside hs transport
   gal-glcnac-gal globoside [cytosol] <-> gal-glcnac-gal globoside [extracellular space]

114. blood group intracellular transport
   (gal)4 (glc)1 (glcnac)2 (lfuc)1 (cer)1 (14) [extracellular space] <-> (gal)4 (glc)1 (glcnac)2 (lfuc)1 (cer)1 (14) [cytosol]

115. Transport of Galactitol
   galactitol [cytosol] <-> galactitol [extracellular space]

116. glucosamine transport (uniport)
   d-glucosamine [extracellular space] <-> d-glucosamine [cytosol]
   Genes: Slc2a1 or Slc2a2 or Slc2a4

117. glucose transport in via proton symport, cytosolic
   proton [extracellular space] + d-glucose [extracellular space] <-> proton [cytosol] + d-glucose [cytosol]
   Genes: LOC100750542

118. Betaine transport (sodium symport) (1:1)
   sodium [extracellular space] + glycine betaine [extracellular space] <-> glycine betaine [cytosol] + sodium [cytosol]
   Genes: LOC100755796

119. L-glycerate export
   (s)-glycerate [cytosol] -> (s)-glycerate [extracellular space]

120. guanosine facilated transport in cytosol
   guanosine [extracellular space] <-> guanosine [cytosol]
   Genes: Slc29a2 or LOC100754792

121. Guanine transport
   guanine [extracellular space] <-> guanine [cytosol]
   Genes: Slc29a2 or LOC100754792

122. Glucuronidated bile acid excretion (HCA-24G)
   atp c10h12n5o13p3 [cytosol] + h2o [cytosol] + hyocholic acid-24glucuronide, hca-24g [cytosol] -> proton [cytosol] + phosphate [cytosol] + adp c10h12n5o10p2 [cytosol] + hyocholic acid-24glucuronide, hca-24g [extracellular space]
   Genes: Abcc3 or Abcb11 or Abcc2 or Abcg2

123. Glucuronidated bile acid excretion (HCA-6G)
   atp c10h12n5o13p3 [cytosol] + h2o [cytosol] + hyocholic acid-6glucuronide, hca-6g [cytosol] -> proton [cytosol] + phosphate [cytosol] + adp c10h12n5o10p2 [cytosol] + hyocholic acid-6glucuronide, hca-6g [extracellular space]
   Genes: Abcc3 or Abcb11 or Abcc2 or Abcg2

124. xenobiotic transport
   umbelliferone; 7-hydroxy-2h-1-benzopyran-2-one [extracellular space] <-> umbelliferone; 7-hydroxy-2h-1-benzopyran-2-one [cytosol]

125. Glucuronidated bile acid excretion (HDCA-24G)
   atp c10h12n5o13p3 [cytosol] + h2o [cytosol] + hyodeoxycholic acid-24glucuronide, hdca-24g [cytosol] -> proton [cytosol] + phosphate [cytosol] + adp c10h12n5o10p2 [cytosol] + hyodeoxycholic acid-24glucuronide, hdca-24g [extracellular space]
   Genes: Abcc3 or Abcb11 or Abcc2 or Abcg2

126. Glucuronidated Compound Transport (HDCA-24G)
   hyodeoxycholic acid-24glucuronide, hdca-24g [cytosol] <-> hyodeoxycholic acid-24glucuronide, hdca-24g [endoplasmic reticulum]

127. Glucuronidated bile acid excretion (HDCA-6G)
   atp c10h12n5o13p3 [cytosol] + h2o [cytosol] + hyodeoxycholic acid-6glucuronide, hdca-6g [cytosol] -> proton [cytosol] + phosphate [cytosol] + adp c10h12n5o10p2 [cytosol] + hyodeoxycholic acid-6glucuronide, hdca-6g [extracellular space]
   Genes: Abcc3 or Abcb11 or Abcc2 or Abcg2

128. HMR 0215
   atp c10h12n5o13p3 [cytosol] + h2o [cytosol] + pentadecanoate c150 c15h29o2 [cytosol] -> proton [cytosol] + phosphate [cytosol] + adp c10h12n5o10p2 [cytosol] + pentadecanoate c150 c15h29o2 [extracellular space]
   Genes: Abca1

129. HMR 0239
   atp c10h12n5o13p3 [cytosol] + h2o [cytosol] + heptadecanoate c170 c17h33o2 [cytosol] -> proton [cytosol] + phosphate [cytosol] + adp c10h12n5o10p2 [cytosol] + heptadecanoate c170 c17h33o2 [extracellular space]
   Genes: Abca1

130. HMR 0253
   atp c10h12n5o13p3 [cytosol] + h2o [cytosol] + octadecanoate (n-c18:0) [cytosol] -> proton [cytosol] + phosphate [cytosol] + adp c10h12n5o10p2 [cytosol] + octadecanoate (n-c18:0) [extracellular space]
   Genes: Abca1

131. HMR 0261
   atp c10h12n5o13p3 [cytosol] + h2o [cytosol] + vaccenic acid [cytosol] -> proton [cytosol] + phosphate [cytosol] + adp c10h12n5o10p2 [cytosol] + vaccenic acid [extracellular space]
   Genes: Abca1

132. HMR 0277
   atp c10h12n5o13p3 [cytosol] + h2o [cytosol] + linoelaidic acid (all trans c18:2) [cytosol] -> proton [cytosol] + phosphate [cytosol] + adp c10h12n5o10p2 [cytosol] + linoelaidic acid (all trans c18:2) [extracellular space]
   Genes: Abca1

133. HMR 0287
   atp c10h12n5o13p3 [cytosol] + h2o [cytosol] + arachidic acid [cytosol] -> proton [cytosol] + phosphate [cytosol] + adp c10h12n5o10p2 [cytosol] + arachidic acid [extracellular space]
   Genes: Abca1

134. HMR 0317
   atp c10h12n5o13p3 [cytosol] + h2o [cytosol] + behenate, docosanoate [cytosol] -> proton [cytosol] + phosphate [cytosol] + adp c10h12n5o10p2 [cytosol] + behenate, docosanoate [extracellular space]
   Genes: Abca1

135. HMR 0321
   atp c10h12n5o13p3 [cytosol] + h2o [cytosol] + 13z)-13-docosenoic acid [cytosol] -> proton [cytosol] + phosphate [cytosol] + adp c10h12n5o10p2 [cytosol] + 13z)-13-docosenoic acid [extracellular space]
   Genes: Abca1

136. HMR 0343
   atp c10h12n5o13p3 [cytosol] + h2o [cytosol] + Hexacosanoic acid [cytosol] -> proton [cytosol] + phosphate [cytosol] + adp c10h12n5o10p2 [cytosol] + Hexacosanoic acid [extracellular space]
   Genes: Abca1

137. HMR 0367
   atp c10h12n5o13p3 [cytosol] + h2o [cytosol] + clupanodonic acid [cytosol] -> proton [cytosol] + phosphate [cytosol] + adp c10h12n5o10p2 [cytosol] + clupanodonic acid [extracellular space]
   Genes: Abca1

138. HMR 0371
   atp c10h12n5o13p3 [cytosol] + h2o [cytosol] + tetracosapentaenoic acid, n-3 [cytosol] -> proton [cytosol] + phosphate [cytosol] + adp c10h12n5o10p2 [cytosol] + tetracosapentaenoic acid, n-3 [extracellular space]
   Genes: Abca1

139. HMR 0375
   atp c10h12n5o13p3 [cytosol] + h2o [cytosol] + tetracosahexaenoic acid, n-3 [cytosol] -> proton [cytosol] + phosphate [cytosol] + adp c10h12n5o10p2 [cytosol] + tetracosahexaenoic acid, n-3 [extracellular space]
   Genes: Abca1

140. HMR 0415
   atp c10h12n5o13p3 [cytosol] + h2o [cytosol] + adrenic acid [cytosol] -> proton [cytosol] + phosphate [cytosol] + adp c10h12n5o10p2 [cytosol] + adrenic acid [extracellular space]
   Genes: Abca1

141. HMR 0419
   atp c10h12n5o13p3 [cytosol] + h2o [cytosol] + tetracosatetraenoic acid n-6 [cytosol] -> proton [cytosol] + phosphate [cytosol] + adp c10h12n5o10p2 [cytosol] + tetracosatetraenoic acid n-6 [extracellular space]
   Genes: Abca1

142. HMR 0423
   atp c10h12n5o13p3 [cytosol] + h2o [cytosol] + tetracosapentaenoic acid, n-6 [cytosol] -> proton [cytosol] + phosphate [cytosol] + adp c10h12n5o10p2 [cytosol] + tetracosapentaenoic acid, n-6 [extracellular space]
   Genes: Abca1

143. HMR 0427
   atp c10h12n5o13p3 [cytosol] + h2o [cytosol] + docosa-4,7,10,13,16-pentaenoic acid (n-6) [cytosol] -> proton [cytosol] + phosphate [cytosol] + adp c10h12n5o10p2 [cytosol] + docosa-4,7,10,13,16-pentaenoic acid (n-6) [extracellular space]
   Genes: Abca1

144. HMR 0770
   d-glucosyl-n-acylsphingosine [cytosol] <-> d-glucosyl-n-acylsphingosine [extracellular space]
   Genes: Gltp

145. HMR 9191
   d-serine [extracellular space] -> d-serine [cytosol]
   Genes: Slc7a10 or Slc3a2

146. heparan sulfate transport, golgi to extracellular
   heparan sulfate proteoglycan [Golgi apparatus] -> heparan sulfate proteoglycan [extracellular space]

147. Hypoxanthine transport
   hypoxanthine [extracellular space] <-> hypoxanthine [cytosol]
   Genes: Slc29a2 or LOC100754792

148. L-iduronate transport, extracellular
   l-iduronate [extracellular space] <-> l-iduronate [cytosol]

149. Transport of Indole-3-Acetate
   indole 3 acetate c10h8no2 [cytosol] <-> indole 3 acetate c10h8no2 [extracellular space]

150. Inosine transport (diffusion)
   inosine [extracellular space] <-> inosine [cytosol]
   Genes: Slc29a2 or LOC100754792

151. keratan sulfate II (core2) transport, golgi to extracellular
   keratan sulfate ii (core 2-linked) [Golgi apparatus] -> keratan sulfate ii (core 2-linked) [extracellular space]

152. keratan sulfate II (core4) transport, golgi to extracellular
   keratan sulfate ii (core 4-linked) [Golgi apparatus] -> keratan sulfate ii (core 4-linked) [extracellular space]

153. Glucuronidated bile acid excretion (LCA-24G)
   atp c10h12n5o13p3 [cytosol] + h2o [cytosol] + lithocholic acid-24glucuronide, cdca-24g [cytosol] -> proton [cytosol] + phosphate [cytosol] + adp c10h12n5o10p2 [cytosol] + lithocholic acid-24glucuronide, cdca-24g [extracellular space]
   Genes: Abcc3 or Abcb11 or Abcc2 or Abcg2

154. Glucuronidated bile acid excretion (LCA-3G)
   atp c10h12n5o13p3 [cytosol] + h2o [cytosol] + lithocholic acid-3glucuronide, cdca-3g [cytosol] -> proton [cytosol] + phosphate [cytosol] + adp c10h12n5o10p2 [cytosol] + lithocholic acid-3glucuronide, cdca-3g [extracellular space]
   Genes: Abcc3 or Abcb11 or Abcc2 or Abcg2

155. lactose transport from Golgi to extracellular (via vesicle)
   lactose c12h22o11 [Golgi apparatus] -> lactose c12h22o11 [extracellular space]

156. leukotriene B4 transport
   atp c10h12n5o13p3 [cytosol] + h2o [cytosol] + leukotriene b4(1-) [extracellular space] <-> proton [cytosol] + phosphate [cytosol] + adp c10h12n5o10p2 [cytosol] + 5,12-dihydroxy-6,8,10,14-eicosatetraenoic acid [cytosol]
   Genes: Abcc4

157. xenobiotic transport
   limnen c [extracellular space] <-> limnen c [cytosol]

158. Transport of L-Kynurenine
   l-kynurenine [extracellular space] <-> l-kynurenine [cytosol]
   Genes: Slc43a1 or Slc43a2

159. lysophosphatidylcholine transport
   lysophosphatidylcholine [extracellular space] <-> lysophosphatidylcholine [cytosol]
   Genes: Mfsd2a or Mfsd2b

160. Na+ / iodide cotransport
   2 sodium [extracellular space] + iodide [extracellular space] <-> iodide [cytosol] + 2 sodium [cytosol]
   Genes: Slc5a5

161. sodium proton antiporter (H:NA is 1:1)
   proton [extracellular space] + sodium [cytosol] <-> proton [cytosol] + sodium [extracellular space]
   Genes: Slc9a1 or Slc9a2 or Slc9a3 or Slc9a4 or Slc9a5 or Slc9a6 or Slc9a7 or Slc9a8 or Slc9a9

162. xenobiotic transport
   naphthalene [extracellular space] <-> naphthalene [cytosol]
   Genes: Abcb1

163. oagd3 hs transport
   9-o-acetylated gd3 [cytosol] <-> 9-o-acetylated gd3 [extracellular space]

164. oagt3 hs transport
   9-o-acetylated gt3 [cytosol] <-> 9-o-acetylated gt3 [extracellular space]

165. xenobiotic transport
   naphthalene epoxide [extracellular space] <-> naphthalene epoxide [cytosol]
   Genes: Abcb1

166. Transport of 1-Alkyl 2-Acteylglycerol 3-Phosphocholine
   atp c10h12n5o13p3 [cytosol] + h2o [cytosol] + 1-alkyl 2-acteylglycerol 3-phosphocholine [cytosol] -> proton [cytosol] + phosphate [cytosol] + adp c10h12n5o10p2 [cytosol] + 1-alkyl 2-acteylglycerol 3-phosphocholine [extracellular space]
   Genes: Abcb4 or Abca1 or Atp8b1 or Atp8b2 or Atp10a

167. phosphatidylcholine transporter
   atp c10h12n5o13p3 [cytosol] + h2o [cytosol] + phosphatidylcholine [cytosol] -> proton [cytosol] + phosphate [cytosol] + adp c10h12n5o10p2 [cytosol] + phosphatidylcholine [extracellular space]
   Genes: Abcb4

168. xenobiotic transport
   perillyl alcohol [extracellular space] <-> perillyl alcohol [cytosol]
   Genes: Abcb1

169. Phosphatidylglycerol Transport by ABCa3
   atp c10h12n5o13p3 [cytosol] + h2o [cytosol] + phosphatidylglycerol(1-) [cytosol] -> proton [cytosol] + phosphate [cytosol] + adp c10h12n5o10p2 [cytosol] + phosphatidylglycerol(1-) [extracellular space]
   Genes: Abca3

170. Secretion of Phenylacetylglycine
   phenylacetylglycine [cytosol] -> phenylacetylglycine [extracellular space]
   Genes: Slc16a5

171. Transport of Phenylpyruvate via Proton Symport
   proton [extracellular space] + keto-phenylpyruvate [extracellular space] <-> proton [cytosol] + phenylpyruvate [cytosol]
   Genes: Slc16a1 or Slc16a7 or Slc16a3

172. fatty acid transport via diffusion
   phytanic acid [extracellular space] <-> phytanic acid [cytosol]

173. phosphate transport in/out via Na+ symporter
   1.5 sodium [extracellular space] + phosphate [extracellular space] <-> phosphate [cytosol] + 1.5 sodium [cytosol]
   Genes: Slc20a1 or Slc20a2

174. phosphate transport in/out via two Na+ symporter
   2 sodium [extracellular space] + phosphate [extracellular space] <-> phosphate [cytosol] + 2 sodium [cytosol]
   Genes: Slc34a3 or Slc20a2 or Slc20a1

175. Transport of Pregnenolone Sulfate, Extracellular
   atp c10h12n5o13p3 [cytosol] + h2o [cytosol] + pregnenolone sulfate [cytosol] -> proton [cytosol] + phosphate [cytosol] + adp c10h12n5o10p2 [cytosol] + pregnenolone sulfate [extracellular space]
   Genes: Abcb1

176. Transport of Pregnenolone, Extracellular
   atp c10h12n5o13p3 [cytosol] + h2o [cytosol] + pregnenolone [cytosol] -> proton [cytosol] + phosphate [cytosol] + adp c10h12n5o10p2 [cytosol] + pregnenolone [extracellular space]
   Genes: Abcb1

177. pyruvate reversible transport via proton symport
   proton [extracellular space] + pyruvate [extracellular space] <-> proton [cytosol] + pyruvate [cytosol]
   Genes: Slc16a3 or Slc16a7 or Slc16a1

178. Acetoacetate/Pyruvate extracellular transport
   acetoacetate [cytosol] + pyruvate [extracellular space] <-> pyruvate [cytosol] + acetoacetate [extracellular space]
   Genes: Slc16a1

179. acetoacetate transport via proton symport
   proton [extracellular space] + acetoacetate [extracellular space] <-> proton [cytosol] + acetoacetate [cytosol]
   Genes: Slc16a1 or Slc16a7 or Slc16a8 or Slc16a3 or Slc16a14

Subsystem: TRANSPORT, EXTRACELLULAR